A KEGG organism pathway
Organism: Bacillus pumilus MTCC B6033 (Prokaryotes > Bacteria > Bacilli > Bacillus)
Projected from a reference pathway through KEGG orthologs, so not all of it need apply to this organism.
Only part of this genome's gene assignments is listed here.

## Reactions
  7-Methyl-3-oxo-6-octenoyl-CoA => 5-Methylhex-4-enoyl-CoA. 7-Methyl-3-oxo-6-octenoyl-CoA + CoA <=> 5-Methylhex-4-enoyl-CoA + Acetyl-CoA (R08091, EC 2.3.1.16). Catalysed by acetyl-CoA acyltransferase: BW16_15890.
  5-Methyl-3-oxo-4-hexenoyl-CoA => 3-Methylcrotonyl-CoA. 5-Methyl-3-oxo-4-hexenoyl-CoA + CoA <=> 3-Methylcrotonyl-CoA + Acetyl-CoA (R08095, EC 2.3.1.16). Catalysed by acetyl-CoA acyltransferase: BW16_15890.

This pathway is Pinene, camphor and geraniol degradation - Bacillus pumilus MTCC B6033.
KEGG pathway bpum00907
Class: Metabolism > Metabolism of terpenoids and polyketides
